Nucleotide Metabolism in Reyranella massiliensis 521
Subsystem of EMBL GEMs Reyranella massiliensis 521, a genome-scale metabolic model of Reyranella massiliensis 521. It holds 3 reactions and 4 genes.
The model file names no subsystems; reactions are grouped by the subsystem or pathway that their identifiers have in BiGG, VMH, KEGG or MetaCyc, so a group may be only a fragment of its pathway.

reaction | equation | compartment | EC | gene rule | PMID
ADK2: Adenylate kinase (Inorganic triphosphate) | AMP + Inorganic triphosphate <-> ADP + Diphosphate | cytosol | 2.7.4.3 | WP_020695027.1 | -
CTPS1: CTP synthase  NH3 | ATP + Ammonium + UTP -> ADP + CTP + 2 H+ + Phosphate | cytosol | 6.3.4.2 | WP_020696027.1 or WP_043284267.1 | -
MCSNAH: 5-Methylcytosine aminohydrolase | H+ + H2O + 5-Methylcytosine <-> Ammonium + Thymine | cytosol | 3.5.4.1 | WP_020699542.1 | -

Genes: WP_020695027.1, WP_020696027.1, WP_043284267.1, WP_020699542.1